# Lysine degradation - Corynebacterium pseudotuberculosis C231
KEGG pathway cpq00310
Organism: Corynebacterium pseudotuberculosis C231 (Prokaryotes > Bacteria > Actinomycetota > Corynebacterium)
Genes are placed on KEGG's reference pathway by orthology. The organism may not use every step.
Class: Metabolism > Amino acid metabolism

Reactions:
* 5-Oxopentanoate <=> Glutarate. 5-Oxopentanoate + NAD+ + H2O <=> Glutarate + NADH + H+ (R02401, EC 1.2.1.20). Catalysed by succinate-semialdehyde dehydrogenase / glutarate-semialdehyde dehydrogenase: CPC231_09760, CPC231_03220.
* Enzyme N6-(dihydrolipoyl)lysine => Enzyme N6-(lipoyl)lysine. Enzyme N6-(dihydrolipoyl)lysine + NAD+ <=> Enzyme N6-(lipoyl)lysine + NADH + H+ (R07618, EC 1.8.1.4). Catalysed by dihydrolipoyl dehydrogenase: lpdA (CPC231_01235).
